AGORA 1.03 Collinsella intestinalis DSM 13280: Cholesterol metabolism
Organism: Collinsella intestinalis DSM 13280
3 reactions and 2 genes.

1. Dimethylallyltranstransferase (DMATT), EC 2.5.1.1
   Dimethylallyl diphosphate + Isopentenyl diphosphate => Geranyl diphosphate + Diphosphate  (cytosol)
   Genes: 521003.7.peg.488

2. Geranyltranstransferase (GRTT), EC 2.5.1.10
   Geranyl diphosphate + Isopentenyl diphosphate => Farnesyl diphosphate + Diphosphate  (cytosol)
   Genes: 521003.7.peg.488

3. Farnesyltranstransferase (FRTT), EC 2.5.1.29
   Farnesyl diphosphate + Isopentenyl diphosphate => 2-trans,6-trans,10-trans-geranylgeranyl diphosphate(3-) + Diphosphate  (cytosol)
   Genes: 521003.7.peg.478